One subsystem of Genome-scale model of Yarrowia lipolytica W29 (yhong075-sketch/iyali26_gem), a genome-scale metabolic model of Yarrowia lipolytica: 8 reactions and 6 genes.

reaction | equation | compartment | EC | gene rule | PMID
pyridoxamine 5'-phosphate oxidase | H2O + oxygen + pyridoxamine 5'-phosphate → ammonium + hydrogen peroxide + pyridoxal 5'-phosphate | cytoplasm | 1.4.3.5 | YALI1_D17482g [YALI1D17482g] | -
pyridoxine 5'-phosphate oxidase | oxygen + pyridoxine 5'-phosphate ⇌ hydrogen peroxide + pyridoxal 5'-phosphate | cytoplasm | 1.4.3.5 | YALI1_D17482g [YALI1D17482g] | -
pyridoxine oxidase | oxygen + pyridoxine → hydrogen peroxide + pyridoxal | cytoplasm | 1.4.3.5 | YALI1_D17482g [YALI1D17482g] | -
pyridoxal oxidase | 2 H2O + ammonium + 0.5 oxygen + pyridoxal + H+_p+1 → 2 hydrogen peroxide + pyridoxamine | cytoplasm | 1.4.3.5 | YALI1_D17482g [YALI1D17482g] | -
Pyridoxine:NADP+ 4-oxidoreductase | NADP(+)_C21H28N7O17P3 + pyridoxine ⇌ H+_p+1 + NADPH + pyridoxal | cytoplasm | 1.1.1.65 | YALI1_F03136g [YALI1F03136g] | -
4-hydroxy-L-threonine synthase | H2O + 4-(phosphonooxy)-L-threonine + 2 H+_p+1 → phosphate + 4-hydroxy-L-threonine | cytoplasm | 4.2.3.1 | YALI1_F30459g [YALI1F30459g] | -
NO NAME | D-ribulose 5-phosphate + L-glutamine + glyceraldehyde 3-phosphate + 2 H+_p+1 → 3 H2O + phosphate + L-glutamate + pyridoxal 5'-phosphate | cytoplasm | 3.5.1.2, 4.3.3.6 | YALI1_E24461g [YALI1E24461g] and YALI1_C33299g [YALI1C33299g] | -
pyridoxine kinase | ATP + pyridoxine → ADP + pyridoxine 5'-phosphate | cytoplasm | 2.7.1.35, 2.7.1.- | COBRAProtein874 [YALI1A08512g] | -

Genes: YALI1_F30459g, YALI1_D17482g, COBRAProtein874, YALI1_E24461g, YALI1_C33299g, YALI1_F03136g

Subsystem: Vitamin B6 metabolism